# Cardiolipin Biosynthesis CL(i-13:0/18:2(9Z,11Z)/i-17:0/i-20:0) (SMP0055150, PW056058)

Organism: Homo sapiens
Category: Disease

## Summary
Cardiolipin (CL) is an important component of the inner mitochondrial membrane where it constitutes about 20% of the total lipid composition. It is essential for the optimal function of numerous enzymes that are involved in mitochondrial energy metabolism. (Wikipedia) Cardiolipin biosynthesis occurs mainly in the mitochondria, but there also exists an alternative synthesis route for CDP-diacylglycerol that takes place in the endoplasmic reticulum. This second route may supplement this pathway. All membrane-localized enzymes are coloured dark green in the image. First, dihydroxyacetone phosphate (or glycerone phosphate) from glycolysis is used by the cytosolic enzyme glycerol-3-phosphate dehydrogenase [NAD(+)] to synthesize sn-glycerol 3-phosphate. Second, the mitochondrial outer membrane enzyme glycerol-3-phosphate acyltransferase esterifies an acyl-group to the sn-1 position of sn-glycerol 3-phosphate to form 1-acyl-sn-glycerol 3-phosphate (lysophosphatidic acid or LPA). Third, the enzyme 1-acyl-sn-glycerol-3-phosphate acyltransferase converts LPA into phosphatidic acid (PA or 1,2-diacyl-sn-glycerol 3-phosphate) by esterifying an acyl-group to the sn-2 position of the glycerol backbone. PA is then transferred to the inner mitochondrial membrane to continue cardiolipin synthesis. Fourth, magnesium-dependent phosphatidate cytidylyltransferase catalyzes the conversion of PA into CDP-diacylglycerol. Fifth, CDP-diacylglycerol--glycerol-3-phosphate 3-phosphatidyltransferase synthesizes phosphatidylglycerophosphate (PGP). Sixth, phosphatidylglycerophosphatase and protein-tyrosine phosphatase dephosphorylates PGP to form phosphatidylglycerol (PG). Last, cardiolipin synthase catalyzes the synthesis of cardiolipin by transferring a phosphatidyl group from a second CDP-diacylglycerol to PG. It requires a divalent metal cation cofactor. Newly synthesized cardiolipins undergo remodeling, a process carried out by the enzyme tafazzin. A mutated tafazzin gene disrupts this post-synthetic remodeling and causes Barth syndrome (BTHS), an X-linked human disease (PMID: 16973164). BTHS patients seem to lack acyl specificity and consequently, many potential cardiolipin species can exist (PMID: 16226238).

## Reactions and transport
1. NADH + Dihydroxyacetone phosphate + Hydrogen Ion => NAD + Glycerol 3-phosphate; catalyst: Glycerol-3-phosphate dehydrogenase [NAD(+)], cytoplasmic (GPD1)
2. Isotridecanoyl-CoA + Glycerol 3-phosphate => Coenzyme A + LPA(i-13:0/0:0); catalyst: Glycerol-3-phosphate acyltransferase 1, mitochondrial (GPAM)
3. LPA(i-13:0/0:0) + (9Z,11Z)-Octadecadienoyl-CoA => PA(i-13:0/18:2(9Z,11Z)) + Coenzyme A; catalyst: 1-acyl-sn-glycerol-3-phosphate acyltransferase epsilon (AGPAT5)
4. PA(i-13:0/18:2(9Z,11Z)) + Cytidine triphosphate => CDP-DG(i-13:0/18:2(9Z,11Z)) + Pyrophosphate; catalyst: Phosphatidate cytidylyltransferase 2 (CDS2); EC 2.7.7.41
5. CDP-DG(i-13:0/18:2(9Z,11Z)) + Glycerol 3-phosphate => Cytidine monophosphate + PGP(i-13:0/18:2(9Z,11Z)); catalyst: CDP-diacylglycerol--glycerol-3-phosphate 3-phosphatidyltransferase, mitochondrial (PGS1); EC 2.7.8.5
6. Water + PGP(i-13:0/18:2(9Z,11Z)) => PG(i-13:0/18:2(9Z,11Z)) + Phosphate; catalyst: Phosphatidylglycerophosphatase and protein-tyrosine phosphatase 1 (PTPMT1)
7. PG(i-13:0/18:2(9Z,11Z)) + CDP-DG(i-17:0/i-20:0) => Cytidine monophosphate + CL(i-13:0/18:2(9Z,11Z)/i-17:0/i-20:0); catalyst: Cardiolipin synthase (CRLS1)

## Linked pathways
Glycolysis via Dihydroxyacetone phosphate

## Proteins
Phosphatidate cytidylyltransferase 2 (CDS2, O95674); Cardiolipin synthase (CRLS1, Q9UJA2); CDP-diacylglycerol--glycerol-3-phosphate 3-phosphatidyltransferase, mitochondrial (PGS1, Q32NB8); Glycerol-3-phosphate acyltransferase 1, mitochondrial (GPAM, Q9HCL2); Glycerol-3-phosphate dehydrogenase [NAD(+)], cytoplasmic (GPD1, P21695); Phosphatidylglycerophosphatase and protein-tyrosine phosphatase 1 (PTPMT1, Q8WUK0); 1-acyl-sn-glycerol-3-phosphate acyltransferase epsilon (AGPAT5, Q9NUQ2)

## Metabolites
(9Z,11Z)-Octadecadienoyl-CoA; CDP-DG(i-13:0/18:2(9Z,11Z)); CDP-DG(i-17:0/i-20:0); CL(i-13:0/18:2(9Z,11Z)/i-17:0/i-20:0); Coenzyme A; Cytidine monophosphate; Cytidine triphosphate; Dihydroxyacetone phosphate; Glycerol 3-phosphate; Hydrogen Ion; Isotridecanoyl-CoA; LPA(i-13:0/0:0); NAD; NADH; PA(i-13:0/18:2(9Z,11Z)); PG(i-13:0/18:2(9Z,11Z)); PGP(i-13:0/18:2(9Z,11Z)); Phosphate; Pyrophosphate; Water

## References
PMID 16678169, PMID 21173190, PMID 22409430, PMID 18238778, PMID 16460752, PMID 24549054, PMID 7772607, PMID 14702039, PMID 17974005